Cardiolipin Biosynthesis CL(18:0/18:0/18:2(9Z,12Z)/20:4(5Z,8Z,11Z,14Z)) (SMP0093525, PW094546)

Organism: Rattus norvegicus
Category: Metabolic

Description
Cardiolipin (CL) is an important component of the inner mitochondrial membrane where it constitutes about 20% of the total lipid composition. It is essential for the optimal function of numerous enzymes that are involved in mitochondrial energy metabolism (Wikipedia). Cardiolipin biosynthesis occurs mainly in the mitochondria, but there also exists an alternative synthesis route for CDP-diacylglycerol that takes place in the endoplasmic reticulum. This second route may supplement this pathway. All membrane-localized enzymes are coloured dark green in the image. First, dihydroxyacetone phosphate (or glycerone phosphate) from glycolysis is used by the cytosolic enzyme glycerol-3-phosphate dehydrogenase [NAD(+)] to synthesize sn-glycerol 3-phosphate. Second, the mitochondrial outer membrane enzyme glycerol-3-phosphate acyltransferase esterifies an acyl-group to the sn-1 position of sn-glycerol 3-phosphate to form 1-acyl-sn-glycerol 3-phosphate (lysophosphatidic acid or LPA). Third, the enzyme 1-acyl-sn-glycerol-3-phosphate acyltransferase converts LPA into phosphatidic acid (PA or 1,2-diacyl-sn-glycerol 3-phosphate) by esterifying an acyl-group to the sn-2 position of the glycerol backbone. PA is then transferred to the inner mitochondrial membrane to continue cardiolipin synthesis. Fourth, magnesium-dependent phosphatidate cytidylyltransferase catalyzes the conversion of PA into CDP-diacylglycerol. Fifth, CDP-diacylglycerol--glycerol-3-phosphate 3-phosphatidyltransferase synthesizes phosphatidylglycerophosphate (PGP). Sixth, phosphatidylglycerophosphatase and protein-tyrosine phosphatase dephosphorylates PGP to form phosphatidylglycerol (PG). Last, cardiolipin synthase catalyzes the synthesis of cardiolipin by transferring a phosphatidyl group from a second CDP-diacylglycerol to PG. It requires a divalent metal cation cofactor.

Steps
1. NADH + Dihydroxyacetone phosphate + Hydrogen Ion => NAD + Glycerol 3-phosphate; catalysed by Glycerol-3-phosphate dehydrogenase [NAD(+)], cytoplasmic (Gpd1l)
2. Stearoyl-CoA + Glycerol 3-phosphate => Coenzyme A + LPA(18:0/0:0); catalysed by Glycerol-3-phosphate acyltransferase 2, mitochondrial (Gpat2)
3. Stearoyl-CoA + LPA(18:0/0:0) => Coenzyme A + PA(18:0/18:0); catalysed by 1-acylglycerol-3-phosphate O-acyltransferase 1
4. Transport: PA(18:0/18:0) [Mitochondrial Outer Membrane] => PA(18:0/18:0) [Mitochondrial Inner Membrane]
5. Cytidine triphosphate + PA(18:0/18:0) => Pyrophosphate + CDP-DG(18:0/18:0); catalysed by Phosphatidate cytidylyltransferase (Cds2); EC 2.7.7.41
6. CDP-DG(18:0/18:0) + Glycerol 3-phosphate => Cytidine monophosphate + PGP(18:0/18:0); catalysed by CDP-diacylglycerol--glycerol-3-phosphate 3-phosphatidyltransferase (Pgs1); EC 2.7.8.5
7. Water + PGP(18:0/18:0) => PG(18:0/18:0) + Phosphate; catalysed by Phosphatidylglycerophosphatase and protein-tyrosine phosphatase 1 (Ptpmt1)
8. PG(18:0/18:0) + CDP-DG(18:2(9Z,12Z)/20:4(5Z,8Z,11Z,14Z)) => Cytidine monophosphate + CL(18:0/18:0/18:2(9Z,12Z)/20:4(5Z,8Z,11Z,14Z)); catalysed by Cardiolipin synthase (CMP-forming) (Crls1)

Linked pathways
Glycolysis via Dihydroxyacetone phosphate

Proteins
Phosphatidate cytidylyltransferase (Cds2, G3V8W2); Phosphatidylglycerophosphatase and protein-tyrosine phosphatase 1 (Ptpmt1, G3V7B6); CDP-diacylglycerol--glycerol-3-phosphate 3-phosphatidyltransferase (Pgs1, D4A5W8); Cardiolipin synthase (CMP-forming) (Crls1, Q5U2V5); Glycerol-3-phosphate dehydrogenase [NAD(+)] (Gpd1l, D3ZAP9); Glycerol-3-phosphate acyltransferase 2, mitochondrial (Gpat2, D3ZI76); 1-acylglycerol-3-phosphate O-acyltransferase 1

Metabolites
CDP-DG(18:0/18:0); CDP-DG(18:2(9Z,12Z)/20:4(5Z,8Z,11Z,14Z)); CL(18:0/18:0/18:2(9Z,12Z)/20:4(5Z,8Z,11Z,14Z)); Coenzyme A; Cytidine monophosphate; Cytidine triphosphate; Dihydroxyacetone phosphate; Glycerol 3-phosphate; Hydrogen Ion; LPA(18:0/0:0); NAD; NADH; PA(18:0/18:0); PG(18:0/18:0); PGP(18:0/18:0); Phosphate; Pyrophosphate; Stearoyl-CoA; Water